A KEGG organism pathway
Organism: Enterobacter pasteurii (Prokaryotes > Bacteria > Enterobacteria > Enterobacter) (part 1 of 2)
Derived from the reference map by orthology, which does not show that the pathway is active here.

Reaction sequence 1:
1. L-Glutamate => L-Glutamyl-tRNA(Glu). tRNA(Glu) + L-Glutamate + ATP <=> L-Glutamyl-tRNA(Glu) + Diphosphate + AMP (R05578, EC 6.1.1.17). Catalysed by glutamyl-tRNA synthetase: gltX (HWQ17_19995).
2. L-Glutamyl-tRNA(Glu) => (S)-4-Amino-5-oxopentanoate. L-Glutamyl-tRNA(Glu) + NADPH + H+ <=> (S)-4-Amino-5-oxopentanoate + tRNA(Glu) + NADP+ (R04109, EC 1.2.1.70). Catalysed by glutamyl-tRNA reductase: hemA (HWQ17_00285).
3. (S)-4-Amino-5-oxopentanoate => 5-Aminolevulinate. 5-Aminolevulinate <=> (S)-4-Amino-5-oxopentanoate (R02272, EC 5.4.3.8). Catalysed by glutamate-1-semialdehyde 2,1-aminomutase: hemL (HWQ17_08580).
4. 5-Aminolevulinate => Porphobilinogen. 2 5-Aminolevulinate <=> Porphobilinogen + 2 H2O (R00036, EC 4.2.1.24). Catalysed by porphobilinogen synthase: hemB (HWQ17_07930).
5. Porphobilinogen => Hydroxymethylbilane. 4 Porphobilinogen + H2O <=> Hydroxymethylbilane + 4 Ammonia (R00084, EC 2.5.1.61). Catalysed by hydroxymethylbilane synthase: hemC (HWQ17_12185).
6. Hydroxymethylbilane => Uroporphyrinogen III. Hydroxymethylbilane <=> Uroporphyrinogen III + H2O (R03165, EC 4.2.1.75). Catalysed by uroporphyrinogen-III synthase: hemD (HWQ17_12190).
7. Uroporphyrinogen III => Coproporphyrinogen III. Uroporphyrinogen III <=> Coproporphyrinogen III + 4 CO2 (R03197, EC 4.1.1.37). Catalysed by uroporphyrinogen decarboxylase: hemE (HWQ17_11780).
8. Coproporphyrinogen III => Protoporphyrinogen IX. Coproporphyrinogen III + Oxygen <=> Protoporphyrinogen IX + 2 CO2 + 2 H2O (R03220, EC 1.3.3.3). Catalysed by coproporphyrinogen III oxidase: hemF (HWQ17_19865). Alternatively: Coproporphyrinogen III + 2 S-Adenosyl-L-methionine <=> Protoporphyrinogen IX + 2 CO2 + 2 L-Methionine + 2 5'-Deoxyadenosine (R06895, EC 1.3.98.3). Catalysed by oxygen-independent coproporphyrinogen III oxidase: hemN (HWQ17_13585).
9. Protoporphyrinogen IX => Protoporphyrin. Protoporphyrinogen IX + 3 Quinone <=> Protoporphyrin + 3 Hydroquinone (R09489, EC 1.3.5.3). Catalysed by menaquinone-dependent protoporphyrinogen oxidase: hemG (HWQ17_14375).
10. Protoporphyrin => Heme. Protoporphyrin + Fe2+ <=> Heme + 2 H+ (R00310, EC 4.98.1.1). Catalysed by protoporphyrin/coproporphyrin ferrochelatase: hemH (HWQ17_07365).

Reaction sequence 2:
1. Malonyl-[acyl-carrier protein] => Malonyl-[acp] methyl ester. S-Adenosyl-L-methionine + Malonyl-[acyl-carrier protein] <=> S-Adenosyl-L-homocysteine + Malonyl-[acp] methyl ester (R09543, EC 2.1.1.197). Catalysed by malonyl-CoA O-methyltransferase: bioC (HWQ17_05980).
2. Malonyl-[acp] methyl ester => 3-Ketoglutaryl-[acp] methyl ester. Malonyl-[acp] methyl ester + Malonyl-[acyl-carrier protein] <=> 3-Ketoglutaryl-[acp] methyl ester + CO2 + Acyl-carrier protein (R10115, EC 2.3.1.179, 2.3.1.41). Catalysed by 3-oxoacyl-[acyl-carrier-protein] synthase I: HWQ17_14640, fabB (HWQ17_20190); 3-oxoacyl-[acyl-carrier-protein] synthase II: fabF (HWQ17_04195), HWQ17_11160, HWQ17_14625.
3. 3-Ketoglutaryl-[acp] methyl ester => 3-Hydroxyglutaryl-[acp] methyl ester. 3-Ketoglutaryl-[acp] methyl ester + NADPH + H+ <=> 3-Hydroxyglutaryl-[acp] methyl ester + NADP+ (R10116, EC 1.1.1.100). Catalysed by 3-oxoacyl-[acyl-carrier protein] reductase: fabG (HWQ17_04205), HWQ17_06745, HWQ17_11145, fabG (HWQ17_14630), HWQ17_22695.
4. 3-Hydroxyglutaryl-[acp] methyl ester => Enoylglutaryl-[acp] methyl ester. 3-Hydroxyglutaryl-[acp] methyl ester <=> Enoylglutaryl-[acp] methyl ester + H2O (R10117, EC 4.2.1.59). Catalysed by 3-hydroxyacyl-[acyl-carrier-protein] dehydratase: fabZ (HWQ17_08460).
5. Enoylglutaryl-[acp] methyl ester => Glutaryl-[acp] methyl ester. Enoylglutaryl-[acp] methyl ester + NADPH + H+ <=> Glutaryl-[acp] methyl ester + NADP+ (R10118, EC 1.3.1.10). Catalysed by enoyl-[acyl-carrier protein] reductase I: fabI (HWQ17_00750).
6. Glutaryl-[acp] methyl ester => 3-Ketopimeloyl-[acp] methyl ester. Glutaryl-[acp] methyl ester + Malonyl-[acyl-carrier protein] <=> 3-Ketopimeloyl-[acp] methyl ester + CO2 + Acyl-carrier protein (R10119, EC 2.3.1.179, 2.3.1.41). Catalysed by 3-oxoacyl-[acyl-carrier-protein] synthase I: HWQ17_14640, fabB; 3-oxoacyl-[acyl-carrier-protein] synthase II: fabF, HWQ17_11160, HWQ17_14625.
7. 3-Ketopimeloyl-[acp] methyl ester => 3-Hydroxypimeloyl-[acp] methyl ester. 3-Ketopimeloyl-[acp] methyl ester + NADPH + H+ <=> 3-Hydroxypimeloyl-[acp] methyl ester + NADP+ (R10120, EC 1.1.1.100). Catalysed by 3-oxoacyl-[acyl-carrier protein] reductase: fabG, HWQ17_06745, HWQ17_11145, HWQ17_22695.
8. 3-Hydroxypimeloyl-[acp] methyl ester => Enoylpimeloyl-[acp] methyl ester. 3-Hydroxypimeloyl-[acp] methyl ester <=> Enoylpimeloyl-[acp] methyl ester + H2O (R10121, EC 4.2.1.59). Catalysed by 3-hydroxyacyl-[acyl-carrier-protein] dehydratase: fabZ.
9. Enoylpimeloyl-[acp] methyl ester => Pimeloyl-[acyl-carrier protein] methyl ester. Enoylpimeloyl-[acp] methyl ester + NADPH + H+ <=> Pimeloyl-[acyl-carrier protein] methyl ester + NADP+ (R10122, EC 1.3.1.10). Catalysed by enoyl-[acyl-carrier protein] reductase I: fabI.
10. Pimeloyl-[acyl-carrier protein] methyl ester => Pimeloyl-[acyl-carrier protein]. Pimeloyl-[acyl-carrier protein] methyl ester + H2O <=> Pimeloyl-[acyl-carrier protein] + Methanol (R09725, EC 3.1.1.85). Catalysed by pimeloyl-[acyl-carrier protein] methyl ester esterase: bioH (HWQ17_14980).

Reaction sequence 3:
1. GTP => 2,5-Diamino-6-(5-phospho-D-ribosylamino)pyrimidin-4(3H)-one. GTP + 4 H2O <=> Formate + 2,5-Diamino-6-(5-phospho-D-ribosylamino)pyrimidin-4(3H)-one + 2 Orthophosphate (R00425, EC 3.5.4.25). Catalysed by GTP cyclohydrolase II: ribA (HWQ17_00690).
2. 2,5-Diamino-6-(5-phospho-D-ribosylamino)pyrimidin-4(3H)-one => 5-Amino-6-(5'-phosphoribosylamino)uracil. 2,5-Diamino-6-(5-phospho-D-ribosylamino)pyrimidin-4(3H)-one + H2O <=> 5-Amino-6-(5'-phosphoribosylamino)uracil + Ammonia (R03459, EC 3.5.4.26). Catalysed by diaminohydroxyphosphoribosylaminopyrimidine deaminase / 5-amino-6-(5-phosphoribosylamino)uracil reductase: ribD (HWQ17_07715).
3. 5-Amino-6-(5'-phosphoribosylamino)uracil => 5-Amino-6-(5'-phospho-D-ribitylamino)uracil. 5-Amino-6-(5'-phospho-D-ribitylamino)uracil + NADP+ <=> 5-Amino-6-(5'-phosphoribosylamino)uracil + NADPH + H+ (R03458, EC 1.1.1.193). Catalysed by diaminohydroxyphosphoribosylaminopyrimidine deaminase / 5-amino-6-(5-phosphoribosylamino)uracil reductase: ribD.
4. 5-Amino-6-(5'-phospho-D-ribitylamino)uracil => 5-Amino-6-(1-D-ribitylamino)uracil. 5-Amino-6-(5'-phospho-D-ribitylamino)uracil + H2O <=> 5-Amino-6-(1-D-ribitylamino)uracil + Orthophosphate (R07280, EC 3.1.3.104). Catalysed by FMN hydrolase / 5-amino-6-(5-phospho-D-ribitylamino)uracil phosphatase: HWQ17_05535; FMN hydrolase / 5-amino-6-(5-phospho-D-ribitylamino)uracil phosphatase: yigB (HWQ17_12150).
5. New starting compound: D-Ribulose 5-phosphate => L-3,4-Dihydroxybutan-2-one 4-phosphate. D-Ribulose 5-phosphate <=> L-3,4-Dihydroxybutan-2-one 4-phosphate + Formate (R07281, EC 4.1.99.12). Catalysed by 3,4-dihydroxy 2-butanone 4-phosphate synthase: ribB (HWQ17_16895).
6. 5-Amino-6-(1-D-ribitylamino)uracil + L-3,4-Dihydroxybutan-2-one 4-phosphate => 6,7-Dimethyl-8-(D-ribityl)lumazine. 5-Amino-6-(1-D-ribitylamino)uracil + L-3,4-Dihydroxybutan-2-one 4-phosphate <=> 6,7-Dimethyl-8-(D-ribityl)lumazine + 2 H2O + Orthophosphate (R04457, EC 2.5.1.78). Catalysed by 6,7-dimethyl-8-ribityllumazine synthase: ribE (HWQ17_07710).
7. 6,7-Dimethyl-8-(D-ribityl)lumazine => Riboflavin. 2 6,7-Dimethyl-8-(D-ribityl)lumazine <=> Riboflavin + 5-Amino-6-(1-D-ribitylamino)uracil (R00066, EC 2.5.1.9). Catalysed by riboflavin synthase: HWQ17_03240.
8. Riboflavin => FMN. ATP + Riboflavin <=> ADP + FMN (R00549, EC 2.7.1.26). Catalysed by riboflavin kinase / FMN adenylyltransferase: ribF (HWQ17_09180).
9. FMN => FAD. ATP + FMN <=> Diphosphate + FAD (R00161, EC 2.7.7.2). Catalysed by riboflavin kinase / FMN adenylyltransferase: ribF.

Reaction sequence 4:
1. Chorismate <=> Isochorismate (R01717, EC 5.4.4.2). Catalysed by menaquinone-specific isochorismate synthase: menF (HWQ17_20475).
2. Isochorismate => 2-Succinyl-5-enolpyruvyl-6-hydroxy-3-cyclohexene-1-carboxylate. Isochorismate + 2-Oxoglutarate <=> 2-Succinyl-5-enolpyruvyl-6-hydroxy-3-cyclohexene-1-carboxylate + CO2 (R08165, EC 2.2.1.9). Catalysed by 2-succinyl-5-enolpyruvyl-6-hydroxy-3-cyclohexene-1-carboxylate synthase: menD (HWQ17_20480).
3. 2-Succinyl-5-enolpyruvyl-6-hydroxy-3-cyclohexene-1-carboxylate => (1R,6R)-6-Hydroxy-2-succinylcyclohexa-2,4-diene-1-carboxylate. 2-Succinyl-5-enolpyruvyl-6-hydroxy-3-cyclohexene-1-carboxylate <=> (1R,6R)-6-Hydroxy-2-succinylcyclohexa-2,4-diene-1-carboxylate + Pyruvate (R08166, EC 4.2.99.20). Catalysed by 2-succinyl-6-hydroxy-2,4-cyclohexadiene-1-carboxylate synthase: menH (HWQ17_20485).
4. (1R,6R)-6-Hydroxy-2-succinylcyclohexa-2,4-diene-1-carboxylate => 2-Succinylbenzoate. 2-Succinylbenzoate + H2O <=> (1R,6R)-6-Hydroxy-2-succinylcyclohexa-2,4-diene-1-carboxylate (R04031, EC 4.2.1.113). Catalysed by o-succinylbenzoate synthase: menC (HWQ17_20495).
5. 2-Succinylbenzoate => 2-Succinylbenzoyl-CoA. ATP + 2-Succinylbenzoate + CoA <=> AMP + Diphosphate + 2-Succinylbenzoyl-CoA (R04030, EC 6.2.1.26). Catalysed by o-succinylbenzoate---CoA ligase: menE (HWQ17_20500).
6. 2-Succinylbenzoyl-CoA => 1,4-Dihydroxy-2-naphthoyl-CoA. 2-Succinylbenzoyl-CoA <=> 1,4-Dihydroxy-2-naphthoyl-CoA + H2O (R07263, EC 4.1.3.36). Catalysed by naphthoate synthase: menB (HWQ17_20490).
7. 1,4-Dihydroxy-2-naphthoyl-CoA => 1,4-Dihydroxy-2-naphthoate. 1,4-Dihydroxy-2-naphthoyl-CoA + H2O <=> 1,4-Dihydroxy-2-naphthoate + CoA (R07262, EC 3.1.2.28). Catalysed by 1,4-dihydroxy-2-naphthoyl-CoA hydrolase: menI (HWQ17_03450).
8. 1,4-Dihydroxy-2-naphthoate + all-trans-Polyprenyl diphosphate => Demethylmenaquinol. all-trans-Polyprenyl diphosphate + 1,4-Dihydroxy-2-naphthoate <=> Demethylmenaquinol + Diphosphate + CO2 (R10757, EC 2.5.1.74). Catalysed by 1,4-dihydroxy-2-naphthoate polyprenyltransferase: menA (HWQ17_13920).
9. Demethylmenaquinol => Menaquinol. Demethylmenaquinol + S-Adenosyl-L-methionine <=> Menaquinol + S-Adenosyl-L-homocysteine (R09736, EC 2.1.1.163). Catalysed by demethylmenaquinone methyltransferase / 2-methoxy-6-polyprenyl-1,4-benzoquinol methylase: ubiE (HWQ17_12065).

Reaction sequence 5:
1. Chorismate <=> 4-Hydroxybenzoate. 4-Hydroxybenzoate + Pyruvate <=> Chorismate (R01302, EC 4.1.3.40). Catalysed by chorismate lyase: ubiC (HWQ17_11595).
2. 4-Hydroxybenzoate + all-trans-Polyprenyl diphosphate => 4-Hydroxy-3-polyprenylbenzoate. all-trans-Polyprenyl diphosphate + 4-Hydroxybenzoate <=> 4-Hydroxy-3-polyprenylbenzoate + Diphosphate (R05000, EC 2.5.1.39). Catalysed by 4-hydroxybenzoate polyprenyltransferase: ubiA (HWQ17_11590).
3. 4-Hydroxy-3-polyprenylbenzoate => 2-Polyprenylphenol. 2-Polyprenylphenol + CO2 <=> 4-Hydroxy-3-polyprenylbenzoate (R04985, EC 4.1.1.98). Catalysed by 4-hydroxy-3-polyprenylbenzoate decarboxylase: ubiD (HWQ17_12025); flavin prenyltransferase: HWQ17_18285, HWQ17_20250.
4. 2-Polyprenylphenol => 2-Polyprenyl-6-hydroxyphenol. 2-Polyprenylphenol + NADPH + H+ + Oxygen <=> 2-Polyprenyl-6-hydroxyphenol + NADP+ + H2O (R08768, EC 1.14.13.240). Catalysed by 2-polyprenylphenol 6-hydroxylase: ubiI (HWQ17_17535).
5. 2-Polyprenyl-6-hydroxyphenol => 2-Polyprenyl-6-methoxyphenol. 2-Polyprenyl-6-hydroxyphenol + S-Adenosyl-L-methionine <=> 2-Polyprenyl-6-methoxyphenol + S-Adenosyl-L-homocysteine (R08769, EC 2.1.1.222). Catalysed by 2-polyprenyl-6-hydroxyphenyl methylase / 3-demethylubiquinone-9 3-methyltransferase: ubiG (HWQ17_20580).
6. 2-Polyprenyl-6-methoxyphenol => 2-Methoxy-6-all-trans-polyprenyl-1,4-benzoquinol. 2-Polyprenyl-6-methoxyphenol + Oxygen <=> 2-Methoxy-6-all-trans-polyprenyl-1,4-benzoquinol + H2O (R12658, EC 1.14.13.-). Catalysed by 2-octaprenyl-6-methoxyphenol hydroxylase: ubiH (HWQ17_17530).
7. 2-Methoxy-6-all-trans-polyprenyl-1,4-benzoquinol => 5-Methoxy-2-methyl-3-(all-trans-polyprenyl)benzene-1,4-diol. S-Adenosyl-L-methionine + 2-Methoxy-6-all-trans-polyprenyl-1,4-benzoquinol <=> S-Adenosyl-L-homocysteine + 5-Methoxy-2-methyl-3-(all-trans-polyprenyl)benzene-1,4-diol (R09737, EC 2.1.1.201). Catalysed by demethylmenaquinone methyltransferase / 2-methoxy-6-polyprenyl-1,4-benzoquinol methylase: ubiE.
8. 5-Methoxy-2-methyl-3-(all-trans-polyprenyl)benzene-1,4-diol => 3-Demethylubiquinol. 5-Methoxy-2-methyl-3-(all-trans-polyprenyl)benzene-1,4-diol + Reduced acceptor + Oxygen <=> 3-Demethylubiquinol + Acceptor + H2O (R12067, EC 1.14.99.60). Catalysed by 3-demethoxyubiquinol 3-hydroxylase: ubiF (HWQ17_06465).
9. 3-Demethylubiquinol => Ubiquinol. S-Adenosyl-L-methionine + 3-Demethylubiquinol <=> S-Adenosyl-L-homocysteine + Ubiquinol (R12657, EC 2.1.1.64). Catalysed by 2-polyprenyl-6-hydroxyphenyl methylase / 3-demethylubiquinone-9 3-methyltransferase: ubiG.

Reaction sequence 6 (genes listed for only part of it):
1. Sulfur-carrier protein => Adenylyl-[sulfur-carrier protein]. Sulfur-carrier protein + ATP <=> Adenylyl-[sulfur-carrier protein] + Diphosphate (R07459, EC 2.7.7.73). Catalysed by sulfur carrier protein ThiS adenylyltransferase: thiF (HWQ17_11805).
2. Adenylyl-[sulfur-carrier protein] => Thiocarboxy-[sulfur-carrier protein]. [Enzyme]-S-sulfanylcysteine + Adenylyl-[sulfur-carrier protein] + Reduced acceptor <=> AMP + Thiocarboxy-[sulfur-carrier protein] + [Enzyme]-cysteine + Acceptor (R07461, EC 2.8.1.4). Catalysed by tRNA uracil 4-sulfurtransferase: thiI (HWQ17_07675).
3. New starting compound: L-Tyrosine => Iminoglycine. L-Tyrosine + S-Adenosyl-L-methionine + Reduced acceptor <=> Iminoglycine + 4-Cresol + 5'-Deoxyadenosine + L-Methionine + Acceptor (R10246, EC 4.1.99.19). Catalysed by 2-iminoacetate synthase: thiH (HWQ17_11820).
4. 1-Deoxy-D-xylulose 5-phosphate + Iminoglycine + Thiocarboxy-[sulfur-carrier protein] => 2-[(2R,5Z)-2-Carboxy-4-methylthiazol-5(2H)-ylidene]ethyl phosphate. 1-Deoxy-D-xylulose 5-phosphate + Iminoglycine + Thiocarboxy-[sulfur-carrier protein] <=> 2-[(2R,5Z)-2-Carboxy-4-methylthiazol-5(2H)-ylidene]ethyl phosphate + Sulfur-carrier protein + 2 H2O (R10247, EC 2.8.1.10). Catalysed by thiazole synthase: thiG (HWQ17_11815).
5. 2-[(2R,5Z)-2-Carboxy-4-methylthiazol-5(2H)-ylidene]ethyl phosphate => 2-(2-Carboxy-4-methylthiazol-5-yl)ethyl phosphate. Reaction R09977. No gene is listed for this step.
6. New starting compound: Aminoimidazole ribotide => 4-Amino-2-methyl-5-(phosphooxymethyl)pyrimidine. Aminoimidazole ribotide + S-Adenosyl-L-methionine <=> 4-Amino-2-methyl-5-(phosphooxymethyl)pyrimidine + 5'-Deoxyadenosine + L-Methionine + Formate + CO (R03472, EC 4.1.99.17). Catalysed by phosphomethylpyrimidine synthase: thiC (HWQ17_11795).
7. 4-Amino-2-methyl-5-(phosphooxymethyl)pyrimidine => 4-Amino-5-hydroxymethyl-2-methylpyrimidine diphosphate. ATP + 4-Amino-2-methyl-5-(phosphooxymethyl)pyrimidine <=> ADP + 4-Amino-5-hydroxymethyl-2-methylpyrimidine diphosphate (R04509, EC 2.7.4.7). Catalysed by hydroxymethylpyrimidine/phosphomethylpyrimidine kinase: thiD (HWQ17_21045).
8. 4-Amino-5-hydroxymethyl-2-methylpyrimidine diphosphate + 2-(2-Carboxy-4-methylthiazol-5-yl)ethyl phosphate => Thiamin monophosphate. 4-Amino-5-hydroxymethyl-2-methylpyrimidine diphosphate + 2-(2-Carboxy-4-methylthiazol-5-yl)ethyl phosphate <=> Thiamin monophosphate + Diphosphate + CO2 (R10712, EC 2.5.1.3). Catalysed by thiamine-phosphate pyrophosphorylase: thiE (HWQ17_11800).
9. Thiamin monophosphate => Thiamin diphosphate. ATP + Thiamin monophosphate <=> ADP + Thiamin diphosphate (R00617, EC 2.7.4.16). Catalysed by thiamine-monophosphate kinase: thiL (HWQ17_07700).

Reaction sequence 7:
1. L-Glutamyl-tRNA(Glu) => (S)-4-Amino-5-oxopentanoate. Reaction R04109 (hemA), as in step 2 of reaction sequence 1.
2. (S)-4-Amino-5-oxopentanoate => 5-Aminolevulinate. Reaction R02272 (hemL), as in step 3 of reaction sequence 1.
3. 5-Aminolevulinate => Porphobilinogen. Reaction R00036 (hemB), as in step 4 of reaction sequence 1.
4. Porphobilinogen => Hydroxymethylbilane. Reaction R00084 (hemC), as in step 5 of reaction sequence 1.
5. Hydroxymethylbilane => Uroporphyrinogen III. Reaction R03165 (hemD), as in step 6 of reaction sequence 1.
6. Uroporphyrinogen III => Precorrin 2. 2 S-Adenosyl-L-methionine + Uroporphyrinogen III <=> 2 S-Adenosyl-L-homocysteine + Precorrin 2 (R03194, EC 2.1.1.107). Catalysed by uroporphyrin-III C-methyltransferase / precorrin-2 dehydrogenase / sirohydrochlorin ferrochelatase: cobA (HWQ17_15130), cobA (HWQ17_18210); uroporphyrin-III C-methyltransferase: hemX (HWQ17_12195).
7. Precorrin 2 => Sirohydrochlorin. Precorrin 2 + NAD+ <=> Sirohydrochlorin + NADH + H+ (R03947, EC 1.3.1.76). Catalysed by uroporphyrin-III C-methyltransferase / precorrin-2 dehydrogenase / sirohydrochlorin ferrochelatase: cobA.
8. Sirohydrochlorin => Siroheme. Siroheme + 2 H+ <=> Fe2+ + Sirohydrochlorin (R02864, EC 4.99.1.4). Catalysed by uroporphyrin-III C-methyltransferase / precorrin-2 dehydrogenase / sirohydrochlorin ferrochelatase: cobA.

Reaction sequence 8:
1. Chorismate <=> 4-Hydroxybenzoate. Reaction R01302 (ubiC), as in step 1 of reaction sequence 5.
2. 4-Hydroxybenzoate + all-trans-Polyprenyl diphosphate => 4-Hydroxy-3-polyprenylbenzoate. Reaction R05000 (ubiA), as in step 2 of reaction sequence 5.
3. 4-Hydroxy-3-polyprenylbenzoate => 2-Polyprenylphenol. Reaction R04985 (ubiD, HWQ17_18285, HWQ17_20250), as in step 3 of reaction sequence 5.
4. 2-Polyprenylphenol => 2-Polyprenyl-6-hydroxyphenol. 2-Polyprenylphenol + Prephenate + Acceptor <=> 2-Polyprenyl-6-hydroxyphenol + Phenylpyruvate + CO2 + Reduced acceptor (R13439, EC 1.97.1.15). Catalysed by 2-(all-trans-polyprenyl)phenol 6-hydroxylase (prephenate) UbiU: HWQ17_16225; 2-(all-trans-polyprenyl)phenol 6-hydroxylase (prephenate) UbiV: HWQ17_16220.
5. 2-Polyprenyl-6-hydroxyphenol => 2-Polyprenyl-6-methoxyphenol. Reaction R08769 (ubiG), as in step 5 of reaction sequence 5.
6. 2-Polyprenyl-6-methoxyphenol => 2-Methoxy-6-all-trans-polyprenyl-1,4-benzoquinol. 2-Polyprenyl-6-methoxyphenol + Prephenate + Acceptor <=> 2-Methoxy-6-all-trans-polyprenyl-1,4-benzoquinol + Phenylpyruvate + CO2 + Reduced acceptor (R13440, EC 1.97.1.15). Catalysed by 2-(all-trans-polyprenyl)phenol 6-hydroxylase (prephenate) UbiU: HWQ17_16225; 2-(all-trans-polyprenyl)phenol 6-hydroxylase (prephenate) UbiV: HWQ17_16220.
7. 2-Methoxy-6-all-trans-polyprenyl-1,4-benzoquinol => 5-Methoxy-2-methyl-3-(all-trans-polyprenyl)benzene-1,4-diol. Reaction R09737 (ubiE), as in step 7 of reaction sequence 5.
8. 5-Methoxy-2-methyl-3-(all-trans-polyprenyl)benzene-1,4-diol => 3-Demethylubiquinol. 5-Methoxy-2-methyl-3-(all-trans-polyprenyl)benzene-1,4-diol + Prephenate + Acceptor <=> 3-Demethylubiquinol + Phenylpyruvate + CO2 + Reduced acceptor (R13441, EC 1.97.1.15). Catalysed by 2-(all-trans-polyprenyl)phenol 6-hydroxylase (prephenate) UbiU: HWQ17_16225; 2-(all-trans-polyprenyl)phenol 6-hydroxylase (prephenate) UbiV: HWQ17_16220.
9. 3-Demethylubiquinol => Ubiquinol. Reaction R12657 (ubiG), as in step 9 of reaction sequence 5.

Reaction sequence 9 (genes listed for only part of it):
1. GTP => Formamidopyrimidine nucleoside triphosphate. GTP + H2O <=> Formamidopyrimidine nucleoside triphosphate (R00428, EC 3.5.4.16). Catalysed by GTP cyclohydrolase IA: folE (HWQ17_20815).
2. Formamidopyrimidine nucleoside triphosphate => 2,5-Diaminopyrimidine nucleoside triphosphate. Formamidopyrimidine nucleoside triphosphate + H2O <=> 2,5-Diaminopyrimidine nucleoside triphosphate + Formate (R05046, EC 3.5.4.16). Catalysed by GTP cyclohydrolase IA: folE.
3. 2,5-Diaminopyrimidine nucleoside triphosphate <=> 2,5-Diamino-6-(5'-triphosphoryl-3',4'-trihydroxy-2'-oxopentyl)-amino-4-oxopyrimidine (R05048, EC 3.5.4.16). Catalysed by GTP cyclohydrolase IA: folE.
4. 2,5-Diamino-6-(5'-triphosphoryl-3',4'-trihydroxy-2'-oxopentyl)-amino-4-oxopyrimidine => 7,8-Dihydroneopterin 3'-triphosphate. 7,8-Dihydroneopterin 3'-triphosphate + H2O <=> 2,5-Diamino-6-(5'-triphosphoryl-3',4'-trihydroxy-2'-oxopentyl)-amino-4-oxopyrimidine (R04639, EC 3.5.4.16). Catalysed by GTP cyclohydrolase IA: folE.
5. 7,8-Dihydroneopterin 3'-triphosphate => Dihydroneopterin phosphate. 7,8-Dihydroneopterin 3'-triphosphate + H2O <=> Dihydroneopterin phosphate + Diphosphate (R04638, EC 3.6.1.67). Catalysed by dihydroneopterin triphosphate diphosphatase: nudB (HWQ17_22230).
6. Dihydroneopterin phosphate => 7,8-Dihydroneopterin. Reaction R04621. No gene is listed for this step.
7. 7,8-Dihydroneopterin => 6-(Hydroxymethyl)-7,8-dihydropterin. 7,8-Dihydroneopterin <=> Glycolaldehyde + 6-(Hydroxymethyl)-7,8-dihydropterin (R03504, EC 4.1.2.25). Catalysed by 7,8-dihydroneopterin aldolase/epimerase/oxygenase: folB (HWQ17_16855).
8. 6-(Hydroxymethyl)-7,8-dihydropterin => 6-Hydroxymethyl-7,8-dihydropterin diphosphate. ATP + 6-(Hydroxymethyl)-7,8-dihydropterin <=> AMP + 6-Hydroxymethyl-7,8-dihydropterin diphosphate (R03503, EC 2.7.6.3). Catalysed by 2-amino-4-hydroxy-6-hydroxymethyldihydropteridine diphosphokinase: folK (HWQ17_08640).
9. From the product of step 7: 6-(Hydroxymethyl)-7,8-dihydropterin => Dihydropteroate. 6-(Hydroxymethyl)-7,8-dihydropterin + 4-Aminobenzoate <=> Dihydropteroate + H2O (R03066, EC 2.5.1.15). Catalysed by dihydropteroate synthase: folP (HWQ17_16130).
10. From the product of step 8: 6-Hydroxymethyl-7,8-dihydropterin diphosphate => Dihydropteroate. 6-Hydroxymethyl-7,8-dihydropterin diphosphate + 4-Aminobenzoate <=> Diphosphate + Dihydropteroate (R03067, EC 2.5.1.15). Catalysed by dihydropteroate synthase: folP.
11. Dihydropteroate => Dihydrofolate. ATP + Dihydropteroate + L-Glutamate <=> ADP + Orthophosphate + Dihydrofolate (R02237, EC 6.3.2.12, 6.3.2.17). Catalysed by dihydrofolate synthase / folylpolyglutamate synthase: folC (HWQ17_20230).

This pathway is Biosynthesis of cofactors - Enterobacter pasteurii.
KEGG pathway ept01240
Class: Pathway map
